Cardiolipin Biosynthesis CL(18:1(9Z)/20:0/20:0/20:5(5Z,8Z,11Z,14Z,17Z)) (SMP0084981, PW085999)

Organism: Caenorhabditis elegans
Category: Metabolic

Summary
Cardiolipin (CL) is an important component of the inner mitochondrial membrane where it constitutes about 20% of the total lipid composition. It is essential for the optimal function of numerous enzymes that are involved in mitochondrial energy metabolism (Wikipedia). Cardiolipin biosynthesis occurs mainly in the mitochondria, but there also exists an alternative synthesis route for CDP-diacylglycerol that takes place in the endoplasmic reticulum. This second route may supplement this pathway. All membrane-localized enzymes are coloured dark green in the image. First, dihydroxyacetone phosphate (or glycerone phosphate) from glycolysis is used by the cytosolic enzyme glycerol-3-phosphate dehydrogenase [NAD(+)] to synthesize sn-glycerol 3-phosphate. Second, the mitochondrial outer membrane enzyme glycerol-3-phosphate acyltransferase esterifies an acyl-group to the sn-1 position of sn-glycerol 3-phosphate to form 1-acyl-sn-glycerol 3-phosphate (lysophosphatidic acid or LPA). Third, the enzyme 1-acyl-sn-glycerol-3-phosphate acyltransferase converts LPA into phosphatidic acid (PA or 1,2-diacyl-sn-glycerol 3-phosphate) by esterifying an acyl-group to the sn-2 position of the glycerol backbone. PA is then transferred to the inner mitochondrial membrane to continue cardiolipin synthesis. Fourth, magnesium-dependent phosphatidate cytidylyltransferase catalyzes the conversion of PA into CDP-diacylglycerol. Fifth, CDP-diacylglycerol--glycerol-3-phosphate 3-phosphatidyltransferase synthesizes phosphatidylglycerophosphate (PGP). Sixth, phosphatidylglycerophosphatase and protein-tyrosine phosphatase dephosphorylates PGP to form phosphatidylglycerol (PG). Last, cardiolipin synthase catalyzes the synthesis of cardiolipin by transferring a phosphatidyl group from a second CDP-diacylglycerol to PG.

Reactions
1. NADH + Dihydroxyacetone phosphate + Hydrogen Ion => NAD + Glycerol 3-phosphate; catalysed by Glycerol-3-phosphate dehydrogenase [NAD(+)], cytoplasmic (gpdh-2)
2. Oleoyl-CoA + Glycerol 3-phosphate => Coenzyme A + LPA(18:1(9Z)/0:0); catalysed by Probable glycerol-3-phosphate acyltransferase, mitochondrial (acl-6)
3. Eicosanoyl-CoA + LPA(18:1(9Z)/0:0) => Coenzyme A + PA(18:1(9Z)/20:0); catalysed by Putative 1-acyl-sn-glycerol-3-phosphate acyltransferase acl-1 (acl-1)
4. Transport: PA(18:1(9Z)/20:0) [Mitochondrial Outer Membrane] => PA(18:1(9Z)/20:0) [Mitochondrial Inner Membrane]
5. Cytidine triphosphate + PA(18:1(9Z)/20:0) => CDP-DG(18:1(9Z)/20:0) + Pyrophosphate; catalysed by Phosphatidate cytidylyltransferase (cdgs-1); EC 2.7.7.41
6. CDP-DG(18:1(9Z)/20:0) + Glycerol 3-phosphate => Cytidine monophosphate + PGP(18:1(9Z)/20:0); catalysed by CDP-diacylglycerol--glycerol-3-phosphate 3-phosphatidyltransferase (pgs-1); EC 2.7.8.5
7. Water + PGP(18:1(9Z)/20:0) => PG(18:1(9Z)/20:0) + Phosphate; catalysed by Uncharacterized protein (F13D11.3)
8. PG(18:1(9Z)/20:0) + CDP-DG(20:0/20:5(5Z,8Z,11Z,14Z,17Z)) => Cytidine monophosphate + CL(18:1(9Z)/20:0/20:0/20:5(5Z,8Z,11Z,14Z,17Z)); catalysed by Probable cardiolipin synthase (CMP-forming) (crls-1)

Linked pathways
Glycolysis via Dihydroxyacetone phosphate

Proteins
Probable glycerol-3-phosphate dehydrogenase 2 (gpdh-2, P34517); Probable cardiolipin synthase (CMP-forming) (crls-1, O01916); Uncharacterized protein (F13D11.3, Q19388); CDP-diacylglycerol--glycerol-3-phosphate 3-phosphatidyltransferase (pgs-1, Q9BL79); Phosphatidate cytidylyltransferase (cdgs-1, P53439); Putative 1-acyl-sn-glycerol-3-phosphate acyltransferase acl-1 (acl-1, Q93841); Probable glycerol-3-phosphate acyltransferase, mitochondrial (acl-6, Q22949)

Metabolites
CDP-DG(18:1(9Z)/20:0); CDP-DG(20:0/20:5(5Z,8Z,11Z,14Z,17Z)); CL(18:1(9Z)/20:0/20:0/20:5(5Z,8Z,11Z,14Z,17Z)); Coenzyme A; Cytidine monophosphate; Cytidine triphosphate; Dihydroxyacetone phosphate; Eicosanoyl-CoA; Glycerol 3-phosphate; Hydrogen Ion; LPA(18:1(9Z)/0:0); NAD; NADH; Oleoyl-CoA; PA(18:1(9Z)/20:0); PG(18:1(9Z)/20:0); PGP(18:1(9Z)/20:0); Phosphate; Pyrophosphate; Water

References
PMID 22409430, PMID 28978773, PMID 26121959